E. coli iJR904 (bioasp/meneco-pp), a genome-scale metabolic model of an organism or community that the file does not name: subsystems with one or two reactions
The model file names no subsystems; reactions are grouped by the subsystem or pathway that their identifiers have in BiGG, VMH, KEGG or MetaCyc, so a group may be only a fragment of its pathway.

Benzoate degradation
1. 3-oxoadipyl-CoA thiolase (3OXCOAT), EC 2.3.1.16, 2.3.1.174
   CoA + 3-Oxoadipyl-CoA => Succinyl-CoA + Acetyl-CoA  (cytosol)

Alternate Carbon
1. Aconitate isomerase (spontaneous) (ACONIs), EC 5.3.3.7
   acon-T <=> acon-C  (cytosol)
2. Trans-aconitate methyltransferase (ACONMT), EC 2.1.1.144
   acon-T + S-Adenosyl-L-methionine => E-3-carboxy-2-pentenedioate 6-methyl ester + S-Adenosyl-L-homocysteine  (cytosol)

Biomass and maintenance functions
1. ATP maintenance requirement (ATPM), EC 3.6.1.15, 3.6.1.3, 3.6.1.5
   ATP C10H12N5O13P3 + H2O => ADP C10H12N5O10P2 + H+ + Phosphate  (cytosol)

Glycine, serine and threonine metabolism
1. Betaine-aldehyde dehydrogenase (BETALDHx), EC 1.2.1.8
   Betaine aldehyde + H2O + NAD+ => 2 H+ + Glycine betaine + NADH  (cytosol)

ROS Detoxification
1. Catalase (CAT), EC 1.11.1.21, 1.11.1.6
   2 Hydrogen peroxide => 2 H2O + O2  (cytosol)
2. Superoxide dismutase (SPODM), EC 1.15.1.1
   2 H+ + 2 Superoxide anion => Hydrogen peroxide + O2  (cytosol)

Other Amino Acid Metabolism
1. Choline dehydrogenase (CHOLD), EC 1.1.1, 1.1.1.1
   Choline C5H14NO + NAD+ => Betaine aldehyde + H+ + NADH  (cytosol)

Sulfite metabolism
1. Cyanide sulfurtransferase (CYANST), EC 2.8.1.1
   Hydrogen cyanide + Thiosulfate => Sulfite + Thiocyanate + H+  (cytosol)

Iron uptake and metabolism
1. Flavodoxin reductase (NADPH) (FLDR2)
   2 Flavodoxin semi oxidized + NADPH => NADP+ + H+ + 2 Flavodoxin reduced  (cytosol)

Glutathione metabolism
1. Glutathione peridoxase (GTHPi), EC 1.11.1.9
   2 Reduced glutathione + Hydrogen peroxide => 2 H2O + Oxidized glutathione  (cytosol)

Butanoate metabolism
1. HCO3 equilibration reaction (HCO3E), EC 4.2.1.1
   CO2 + H2O <=> H+ + Bicarbonate  (cytosol)

Ubiquinone and other terpenoid-quinone biosynthesis
1. ICHORSi
   Chorismate => Isochorismate  (cytosol)

Respiration
1. PPK2r
   ATP C10H12N5O13P3 + Diphosphate <=> ADP C10H12N5O10P2 + Inorganic triphosphate  (cytosol)
2. PPKr
   ATP C10H12N5O13P3 + Phosphate <=> ADP C10H12N5O10P2 + Diphosphate  (cytosol)

Selenoamino acid metabolism
1. Selenophosphate synthase (SELNPS), EC 2.7.9.3
   ATP C10H12N5O13P3 + H2O + Selenide => Selenophosphate + Phosphate + AMP C10H12N5O7P  (cytosol)

Sulfur metabolism
1. SULRi
   5 H+ + 3 NADPH + Sulfite => Hydrogen sulfide + 3 NADP+ + 3 H2O  (cytosol)

Cofactor and Prosthetic Group Metabolism
1. Hydrogen peroxide reductase (thioredoxin) (THIORDXi), EC 1.11.1.15, 1.11.1.16
   Hydrogen peroxide + Reduced thioredoxin => 2 H2O + Oxidized thioredoxin  (cytosol)

Glycine, serine, alanine, and threonine metabolism
1. THRA2i
   athr-L => Acetaldehyde + Glycine  (cytosol)
2. THRAi
   thr-L => Acetaldehyde + Glycine  (cytosol)

Nucleotides and nucleic acids
1. Uricase (URIC), EC 1.7.3.3
   2 H2O + O2 + Urate C5H4N4O3 => CO2 + Hydrogen peroxide + Allantoin  (cytosol)